One subsystem of The Consensus Genome-Scale Metabolic Model of Yeast (SysBioChalmers/workshops), a genome-scale metabolic model of Saccharomyces cerevisiae S288C: 91 reactions and 19 genes.

1. acetyl-CoA C-acyltransferase (palmitoyl-CoA), EC 2.3.1.16
   3-oxooctadecanoyl-CoA + coenzyme A => acetyl-CoA + palmitoyl-CoA  (peroxisome)
   Genes: POT1

2. acyl-CoA oxidase (hexadecanoyl-CoA), EC 1.3.3.6
   oxygen + palmitoyl-CoA => hexadec-2-enoyl-CoA + hydrogen peroxide  (peroxisome)
   Genes: POX1

3. fatty-acid--CoA ligase (hexadecanoate), EC 6.2.1.3
   ATP + coenzyme A + palmitate <=> AMP + diphosphate + palmitoyl-CoA  (peroxisome)
   Genes: FAA2

4. acetyl-CoA C-acyltransferase (tetracosanoyl-CoA), EC 2.3.1.16
   3-oxohexacosanoyl-CoA + coenzyme A => acetyl-CoA + tetracosanoyl-CoA  (peroxisome)
   Genes: POT1

5. acyl-CoA oxidase (tetracosanoyl-CoA), EC 1.3.3.6
   oxygen + tetracosanoyl-CoA => hydrogen peroxide + trans-tetracos-2-enoyl-CoA  (peroxisome)
   Genes: POX1

6. acetyl-CoA C-acyltransferase (myristoyl-CoA), EC 2.3.1.16
   3-oxopalmitoyl-CoA + coenzyme A => acetyl-CoA + myristoyl-CoA  (peroxisome)
   Genes: POT1

7. acyl-CoA oxidase (tetradecanoyl-CoA), EC 1.3.3.6
   myristoyl-CoA + oxygen => hydrogen peroxide + trans-tetradec-2-enoyl-CoA  (peroxisome)
   Genes: POX1

8. fatty-acid--CoA ligase (tetradecanoate), EC 6.2.1.3
   ATP + coenzyme A + myristate <=> AMP + diphosphate + myristoyl-CoA  (peroxisome)
   Genes: FAA2

9. acetyl-CoA C-acetyltransferase, EC 2.3.1.9
   2 acetyl-CoA <=> acetoacetyl-CoA + coenzyme A  (cytoplasm)
   Genes: ERG10

10. acetyl-CoA C-acetyltransferase, EC 2.3.1.9
   2 acetyl-CoA <=> acetoacetyl-CoA + coenzyme A  (mitochondrion)
   Genes: ERG10

11. acetyl-CoA C-acyltransferase (lauroyl-CoA), EC 2.3.1.16
   3-oxotetradecanoyl-CoA + coenzyme A => acetyl-CoA + lauroyl-CoA  (peroxisome)
   Genes: POT1

12. acyl-CoA oxidase (dodecanoyl-CoA), EC 1.3.3.6
   lauroyl-CoA + oxygen => hydrogen peroxide + trans-dodec-2-enoyl-CoA  (peroxisome)
   Genes: POX1

13. fatty-acid--CoA ligase (dodecanoate), EC 6.2.1.3
   ATP + coenzyme A + laurate <=> AMP + diphosphate + lauroyl-CoA  (peroxisome)
   Genes: FAA2

14. acetyl-CoA C-acyltransferase (octanoyl-CoA), EC 2.3.1.16
   3-oxodecanoyl-CoA + coenzyme A => acetyl-CoA + octanoyl-CoA  (peroxisome)
   Genes: POT1

15. fatty-acid--CoA ligase (octanoate), EC 6.2.1.3
   ATP + coenzyme A + octanoate <=> AMP + diphosphate + octanoyl-CoA  (peroxisome)
   Genes: FAA2

16. acyl-CoA oxidase (octanoyl-CoA), EC 1.3.3.6
   octanoyl-CoA + oxygen => hydrogen peroxide + trans-oct-2-enoyl-CoA  (peroxisome)
   Genes: POX1

17. acetyl-CoA C-acyltransferase (decanoyl-CoA), EC 2.3.1.16
   3-oxolauroyl-CoA + coenzyme A => acetyl-CoA + decanoyl-CoA  (peroxisome)
   Genes: POT1

18. acyl-CoA oxidase (decanoyl-CoA), EC 1.3.3.6
   decanoyl-CoA + oxygen => hydrogen peroxide + trans-dec-2-enoyl-CoA  (peroxisome)
   Genes: POX1

19. fatty-acid--CoA ligase (decanoate), EC 6.2.1.3
   ATP + coenzyme A + decanoate <=> AMP + decanoyl-CoA + diphosphate  (peroxisome)
   Genes: FAA2

20. acyl-CoA oxidase (hexacosanoyl-CoA), EC 1.3.3.6
   hexacosanoyl-CoA + oxygen => hydrogen peroxide + trans-hexacos-2-enoyl-CoA  (peroxisome)
   Genes: POX1

21. mitochondrial alcohol dehydrogenase, EC 1.1.1.1
   acetaldehyde + H+ + NADH => ethanol + NAD  (mitochondrion)
   Genes: ADH4 or ADH3

22. aldehyde dehydrogenase (2-methylbutanol, NAD), EC 1.1.1.-, 1.1.1.1, 1.1.1.284
   2-methylbutanal + H+ + NADH => 2-methylbutanol + NAD  (cytoplasm)
   Genes: ADH5 or SFA1 or ADH1

23. aldehyde dehydrogenase (2-methylbutanol, NAD), EC 1.1.1.1
   2-methylbutanal + H+ + NADH => 2-methylbutanol + NAD  (mitochondrion)
   Genes: ADH4 or ADH3

24. aldehyde dehydrogenase (2-phenylethanol, NAD), EC 1.1.1.-, 1.1.1.1, 1.1.1.284
   H+ + NADH + phenylacetaldehyde => 2-phenylethanol + NAD  (cytoplasm)
   Genes: ADH5 or SFA1 or ADH1

25. aldehyde dehydrogenase (2-phenylethanol, NAD), EC 1.1.1.1
   H+ + NADH + phenylacetaldehyde => 2-phenylethanol + NAD  (mitochondrion)
   Genes: ADH4 or ADH3

26. aldehyde dehydrogenase (acetylaldehyde, NAD), EC 1.2.1.5
   acetaldehyde + H2O + NAD => acetate + 2 H+ + NADH  (mitochondrion)
   Genes: ALD4

27. aldehyde dehydrogenase (acetylaldehyde, NADP), EC 1.2.1.5
   acetaldehyde + H2O + NADP(+) => acetate + 2 H+ + NADPH  (mitochondrion)
   Genes: ALD5 or ALD4

28. aldehyde dehydrogenase (indole-3-acetaldehyde, NAD), EC 1.2.1.5
   H2O + indol-3-ylacetaldehyde + NAD => 2 H+ + indole-3-acetate + NADH  (mitochondrion)
   Genes: ALD4

29. aldehyde dehydrogenase (indole-3-acetaldehyde, NADP), EC 1.2.1.5
   H2O + indol-3-ylacetaldehyde + NADP(+) => 2 H+ + indole-3-acetate + NADPH  (mitochondrion)
   Genes: ALD5 or ALD4

30. aldehyde dehydrogenase (isoamyl alcohol, NAD), EC 1.1.1.-, 1.1.1.1, 1.1.1.284
   3-methylbutanal + H+ + NADH => isoamylol + NAD  (cytoplasm)
   Genes: ADH5 or SFA1 or ADH1

31. aldehyde dehydrogenase (isoamyl alcohol, NAD), EC 1.1.1.1
   3-methylbutanal + H+ + NADH => isoamylol + NAD  (mitochondrion)
   Genes: ADH4 or ADH3

32. aldehyde dehydrogenase (isobutyl alcohol, NAD), EC 1.1.1.-, 1.1.1.1, 1.1.1.284
   H+ + isobutyraldehyde + NADH => isobutanol + NAD  (cytoplasm)
   Genes: ADH5 or SFA1 or ADH1

33. aldehyde dehydrogenase (isobutyl alcohol, NAD), EC 1.1.1.1
   H+ + isobutyraldehyde + NADH => isobutanol + NAD  (mitochondrion)
   Genes: ADH4 or ADH3

34. aldehyde dehydrogenase (tryptophol, NAD), EC 1.1.1.-, 1.1.1.1, 1.1.1.284
   H+ + indol-3-ylacetaldehyde + NADH => NAD + tryptophol  (cytoplasm)
   Genes: ADH5 or SFA1 or ADH1

35. aldehyde dehydrogenase (tryptophol, NAD), EC 1.1.1.1
   H+ + indol-3-ylacetaldehyde + NADH => NAD + tryptophol  (mitochondrion)
   Genes: ADH4 or ADH3

36. Aminobutyraldehyde dehydrogenase, EC 1.2.1.5
   4-aminobutanal + H2O + NAD => gamma-aminobutyrate + 2 H+ + NADH  (mitochondrion)
   Genes: ALD4

37. formaldehyde dehydrogenase, EC 1.1.1.-, 1.1.1.1, 1.1.1.284
   formaldehyde + glutathione + NAD => H+ + NADH + S-formylglutathione  (cytoplasm)
   Genes: SFA1

38. N-formyltyrosine oxidase, EC 1.14.14.-
   H+ + 2 N-formyl-L-tyrosine + NADPH => N,N'-diformyldityrosine + NADP(+)  (cytoplasm)
   Genes: DIT2 and DIT1

39. aldehyde dehydrogenase (acetaldehyde, NADP), EC 1.2.1.4
   acetaldehyde + H2O + NADP(+) => acetate + 2 H+ + NADPH  (cytoplasm)
   Genes: ALD6

40. aldehyde dehydrogenase (indole-3-acetaldehyde, NADP), EC 1.2.1.4
   H2O + indol-3-ylacetaldehyde + NADP(+) => 2 H+ + indole-3-acetate + NADPH  (cytoplasm)
   Genes: ALD6

41. phytoceramidase, EC 1.14.14.-
   cerotic acid + phytosphingosine => ceramide-2 (C26)  (endoplasmic reticulum)
   Genes: DIT2

42. fatty-acid--CoA ligase (dodecanoate), ER membrane, EC 6.2.1.3
   coenzyme A + ATP + laurate <=> lauroyl-CoA + AMP + diphosphate  (endoplasmic reticulum membrane)
   Genes: FAA1

43. fatty-acid--CoA ligase (tetradecanoate), ER membrane, EC 6.2.1.3
   coenzyme A + ATP + myristate <=> myristoyl-CoA + AMP + diphosphate  (endoplasmic reticulum membrane)
   Genes: FAA4 or FAA1

44. fatty-acid--CoA ligase (hexadecanoate), ER membrane, EC 6.2.1.3
   coenzyme A + ATP + palmitate <=> palmitoyl-CoA + AMP + diphosphate  (endoplasmic reticulum membrane)
   Genes: FAA4 or FAA1

45. fatty-acid--CoA ligase (hexadecenoate), ER membrane, EC 6.2.1.3
   coenzyme A + ATP + palmitoleate <=> palmitoleoyl-CoA(4-) + AMP + diphosphate  (endoplasmic reticulum membrane)
   Genes: FAA4 or FAA1

46. fatty-acid--CoA ligase (octadecanoate), ER membrane, EC 6.2.1.3
   coenzyme A + ATP + stearate <=> stearoyl-CoA + AMP + diphosphate  (endoplasmic reticulum membrane)
   Genes: FAA4 or FAA1

47. fatty-acid--CoA ligase (octadecenoate), ER membrane, EC 6.2.1.3
   coenzyme A + ATP + oleate <=> oleoyl-CoA + AMP + diphosphate  (endoplasmic reticulum membrane)
   Genes: FAA4 or FAA1

48. fatty-acid--CoA ligase (dodecanoate), lipid particle, EC 6.2.1.3
   coenzyme A + ATP + laurate <=> diphosphate + AMP + lauroyl-CoA  (lipid particle)
   Genes: FAA1

49. fatty-acid--CoA ligase (tetradecanoate), lipid particle, EC 6.2.1.3
   coenzyme A + ATP + myristate <=> diphosphate + AMP + myristoyl-CoA  (lipid particle)
   Genes: FAA4 or FAA1

50. fatty-acid--CoA ligase (hexadecanoate), lipid particle, EC 6.2.1.3
   coenzyme A + ATP + palmitate <=> diphosphate + AMP + palmitoyl-CoA  (lipid particle)
   Genes: FAA4 or FAA1

51. fatty-acid--CoA ligase (hexadecenoate), lipid particle, EC 6.2.1.3
   coenzyme A + ATP + palmitoleate <=> diphosphate + AMP + palmitoleoyl-CoA(4-)  (lipid particle)
   Genes: FAA4 or FAA1

52. fatty-acid--CoA ligase (octadecanoate), lipid particle, EC 6.2.1.3
   coenzyme A + ATP + stearate <=> diphosphate + AMP + stearoyl-CoA  (lipid particle)
   Genes: FAA4 or FAA1

53. fatty-acid--CoA ligase (octadecenoate), lipid particle, EC 6.2.1.3
   coenzyme A + ATP + oleate <=> diphosphate + AMP + oleoyl-CoA  (lipid particle)
   Genes: FAA4 or FAA1

54. fatty-acid--CoA ligase (hexadecenoate), peroxisome, EC 6.2.1.3
   ATP + coenzyme A + palmitoleate <=> AMP + diphosphate + palmitoleoyl-CoA(4-)  (peroxisome)
   Genes: FAA2

55. acyl-CoA oxidase (palmitoleoyl-CoA), EC 1.3.3.6
   oxygen + palmitoleoyl-CoA(4-) => hydrogen peroxide + trans-2,cis-9-hexadecadienoyl-CoA  (peroxisome)
   Genes: POX1

56. fatty-acid--CoA ligase (octadecanoate), peroxisome, EC 6.2.1.3
   ATP + coenzyme A + stearate <=> AMP + diphosphate + stearoyl-CoA  (peroxisome)
   Genes: FAA2

57. acyl-CoA oxidase (octadecanoyl-CoA), EC 1.3.3.6
   oxygen + stearoyl-CoA => hydrogen peroxide + trans-octadec-2-enoyl-CoA  (peroxisome)
   Genes: POX1

58. fatty-acid--CoA ligase (octadecenoate), peroxisome, EC 6.2.1.3
   ATP + coenzyme A + oleate <=> AMP + diphosphate + oleoyl-CoA  (peroxisome)
   Genes: FAA2

59. acyl-CoA oxidase (oleoyl-CoA), EC 1.3.3.6
   oleoyl-CoA + oxygen => hydrogen peroxide + trans-2,cis-9-octadecadienoyl-CoA  (peroxisome)
   Genes: POX1

60. fatty-acid--CoA ligase (arachidate), cell envelope, EC 6.2.1.3
   ATP + coenzyme A + arachidate <=> AMP + diphosphate + icosanoyl-CoA  (cell envelope)
   Genes: FAA3

61. fatty-acid--CoA ligase (behenate), cell envelope, EC 6.2.1.3
   ATP + coenzyme A + behenate <=> AMP + diphosphate + docosanoyl-CoA  (cell envelope)
   Genes: FAA3

62. fatty-acid--CoA ligase (lignoceric acid), cell envelope, EC 6.2.1.3
   ATP + coenzyme A + lignoceric acid <=> AMP + diphosphate + tetracosanoyl-CoA  (cell envelope)
   Genes: FAA3

63. fatty-acid--CoA ligase (cerotic acid), cell envelope, EC 6.2.1.3
   ATP + coenzyme A + cerotic acid <=> AMP + diphosphate + hexacosanoyl-CoA  (cell envelope)
   Genes: FAA3

64. acetyl-CoA C-acyltransferase (acetyl-CoA), EC 2.3.1.16
   coenzyme A + acetoacetyl-CoA => 2 acetyl-CoA  (peroxisome)
   Genes: POT1

65. acetyl-CoA C-acyltransferase (butanoyl-CoA), EC 2.3.1.16
   coenzyme A + 3-oxohexanoyl-CoA => acetyl-CoA + butanoyl-CoA  (peroxisome)
   Genes: POT1

66. acyl-CoA oxidase (butanoyl-CoA), EC 1.3.3.6
   oxygen + butanoyl-CoA => hydrogen peroxide + but-2-enoyl-CoA  (peroxisome)
   Genes: POX1

67. acetyl-CoA C-acyltransferase (hexanoyl-CoA), EC 2.3.1.16
   coenzyme A + 3-oxooctanoyl-CoA => acetyl-CoA + hexanoyl-CoA  (peroxisome)
   Genes: POT1

68. acyl-CoA oxidase (hexanoyl-CoA), EC 1.3.3.6
   oxygen + hexanoyl-CoA => hydrogen peroxide + trans-hex-2-enoyl-CoA  (peroxisome)
   Genes: POX1

69. acetyl-CoA C-acyltransferase (stearoyl-CoA), EC 2.3.1.16
   coenzyme A + 3-oxoicosanoyl-CoA => acetyl-CoA + stearoyl-CoA  (peroxisome)
   Genes: POT1

70. acetyl-CoA C-acyltransferase (icosanoyl-CoA), EC 2.3.1.16
   coenzyme A + 3-oxodocosanoyl-CoA => acetyl-CoA + icosanoyl-CoA  (peroxisome)
   Genes: POT1

71. acyl-CoA oxidase (icosanoyl-CoA), EC 1.3.3.6
   oxygen + icosanoyl-CoA => hydrogen peroxide + trans-icos-2-enoyl-CoA  (peroxisome)
   Genes: POX1

72. acetyl-CoA C-acyltransferase (docosanoyl-CoA), EC 2.3.1.16
   coenzyme A + 3-oxotetracosanoyl-CoA => acetyl-CoA + docosanoyl-CoA  (peroxisome)
   Genes: POT1

73. acyl-CoA oxidase (docosanoyl-CoA), EC 1.3.3.6
   oxygen + docosanoyl-CoA => hydrogen peroxide + trans-docos-2-enoyl-CoA  (peroxisome)
   Genes: POX1

74. acetyl-CoA C-acyltransferase (cis-tetradec-7-enoyl-CoA), EC 2.3.1.16
   coenzyme A + 3-oxo-cis-hexadec-9-enoyl-CoA => acetyl-CoA + cis-tetradec-7-enoyl-CoA  (peroxisome)
   Genes: POT1

75. acyl-CoA oxidase (cis-tetradec-7-enoyl-CoA), EC 1.3.3.6
   oxygen + cis-tetradec-7-enoyl-CoA => hydrogen peroxide + trans-2,cis-7-tetradecadienoyl-CoA  (peroxisome)
   Genes: POX1

76. acetyl-CoA C-acyltransferase (cis-dodec-5-enoyl-CoA), EC 2.3.1.16
   coenzyme A + 3-oxo-cis-tetradec-7-enoyl-CoA => acetyl-CoA + cis-dodec-5-enoyl-CoA  (peroxisome)
   Genes: POT1

77. acyl-CoA oxidase (cis-dodec-5-enoyl-CoA), EC 1.3.3.6
   oxygen + cis-dodec-5-enoyl-CoA => hydrogen peroxide + trans-2,cis-5-dodecadienoyl-CoA  (peroxisome)
   Genes: POX1

78. delta3,delta2-enoyl-CoA isomerase (trans-2,cis-5-dodecadienoyl-CoA), EC 5.3.3.8
   trans-2,cis-5-dodecadienoyl-CoA => trans-3,cis-5-dodecadienoyl-CoA  (peroxisome)
   Genes: ECI1

79. acetyl-CoA C-acyltransferase (cis-dec-3-enoyl-CoA), EC 2.3.1.16
   coenzyme A + 3-oxo-cis-dodec-5-enoyl-CoA => acetyl-CoA + cis-dec-3-enoyl-CoA  (peroxisome)
   Genes: POT1

80. delta3,delta2-enoyl-CoA isomerase (cis-dec-3-enoyl-CoA), EC 5.3.3.8
   cis-dec-3-enoyl-CoA => trans-dec-2-enoyl-CoA  (peroxisome)
   Genes: ECI1

81. acetyl-CoA C-acyltransferase (cis-hexadec-7-enoyl-CoA), EC 2.3.1.16
   coenzyme A + 3-oxo-cis-octadec-9-enoyl-CoA => acetyl-CoA + cis-hexadec-7-enoyl-CoA  (peroxisome)
   Genes: POT1

82. acyl-CoA oxidase (cis-hexadec-7-enoyl-CoA), EC 1.3.3.6
   oxygen + cis-hexadec-7-enoyl-CoA => hydrogen peroxide + trans-2,cis-7-hexadecadienoyl-CoA  (peroxisome)
   Genes: POX1

83. acetyl-CoA C-acyltransferase (cis-tetradec-5-enoyl-CoA), EC 2.3.1.16
   coenzyme A + 3-oxo-cis-hexadec-7-enoyl-CoA => acetyl-CoA + cis-tetradec-5-enoyl-CoA  (peroxisome)
   Genes: POT1

84. acyl-CoA oxidase (cis-tetradec-5-enoyl-CoA), EC 1.3.3.6
   oxygen + cis-tetradec-5-enoyl-CoA => hydrogen peroxide + trans-2,cis-5-tetradecadienoyl-CoA  (peroxisome)
   Genes: POX1

85. delta3,delta2-enoyl-CoA isomerase (trans-2,cis-5-tetradecadienoyl-CoA), EC 5.3.3.8
   trans-2,cis-5-tetradecadienoyl-CoA => trans-3,cis-5-tetradecadienoyl-CoA  (peroxisome)
   Genes: ECI1

86. acetyl-CoA C-acyltransferase (cis-dodec-3-enoyl-CoA), EC 2.3.1.16
   coenzyme A + 3-oxo-cis-tetradec-5-enoyl-CoA => acetyl-CoA + cis-dodec-3-enoyl-CoA  (peroxisome)
   Genes: POT1

87. delta3,delta2-enoyl-CoA isomerase (cis-dodec-3-enoyl-CoA), EC 5.3.3.8
   cis-dodec-3-enoyl-CoA => trans-dodec-2-enoyl-CoA  (peroxisome)
   Genes: ECI1

88. delta3,delta2-enoyl-CoA isomerase (trans-dodec-3-enoyl-CoA), EC 5.3.3.8
   trans-dodec-3-enoyl-CoA => trans-dodec-2-enoyl-CoA  (peroxisome)
   Genes: ECI1

89. delta3,delta2-enoyl-CoA isomerase (trans-tetradec-3-enoyl-CoA), EC 5.3.3.8
   trans-tetradec-3-enoyl-CoA => trans-tetradec-2-enoyl-CoA  (peroxisome)
   Genes: ECI1

90. alcohol dehydrogenase (ethanol to acetaldehyde), EC 1.1.1.1
   ethanol + NAD => acetaldehyde + H+ + NADH  (cytoplasm)
   Genes: ADH2

91. alcohol dehydrogenase, (acetaldehyde to ethanol), EC 1.1.1.1
   acetaldehyde + H+ + NADH => ethanol + NAD  (cytoplasm)
   Genes: ADH5 or ADH1

Genes: POT1, ERG10, POX1, ADH2, ADH4, ADH3, ADH5, SFA1, ADH1, ALD6, ALD4, ALD5, FAA2, DIT2, DIT1, FAA1, FAA4, FAA3, ECI1

Subsystem: Fatty acid degradation